Pathway: beta-Lactam resistance - Listeria monocytogenes SLCC2378 (serotype 4e)
KEGG pathway lmoo01501
Organism: Listeria monocytogenes SLCC2378 (serotype 4e) (Prokaryotes > Bacteria > Bacilli > Listeria)
The steps and any description are KEGG's general ones. This genome's genes are matched to them by orthology.
Class: Human Diseases > Drug resistance: antimicrobial

The beta-lactam antibiotics are the most widely used group of antibiotics, which exert their effect by interfering with the structural crosslinking of peptidoglycans in bacterial cell walls. Over the past decades, a rapid increase in the number of beta-lactam-resistant clinical isolates is observed. Bacterial resistance to beta-lactam antibiotics can be achieved by any of the following strategies: producing inactivating enzymes called beta-lactamases, altering the beta-lactam targets of penicillin-binding proteins (PBPs), reducing transport of beta-lactams into the periplasmic space via changes in porins, and using the mechanisms for exclusion of beta-lactams by way of efflux pumps. Resistance may result from intrinsic properties of organisms, through gene mutations, and through plasmid- and transposon-specified genes.

[Interactions and regulation (reference wiring, genes placed by orthology)]
- beta-Lactam antibiotics inhibits pbpA-2, LMOSLCC2378_2297 [pbp2A] and LMOSLCC2378_2760 [abcA].
- beta-Lactam antibiotics indirectly activates oppA group (oppA, oppB, oppC, oppD, oppF).

[Genes]
- oppA (LMOSLCC2378_2227): oligopeptide ABC transporter, oligopeptide-binding protein [K15580]
- oppB (LMOSLCC2378_2226): oligopeptide ABC transporter, permease protein [K15581]
- oppC (LMOSLCC2378_2225): oligopeptide ABC transporter, permease protein [K15582]
- oppD (LMOSLCC2378_2224): oligopeptide ABC transporter, ATP-binding protein [K15583]
- oppF (LMOSLCC2378_2223): oligopeptide ABC transporter, ATP-binding protein [K10823]
- LMOSLCC2378_2760: ABC transporter, ATP-binding/permease protein [K18104; EC 7.6.2.2]
- pbpA-2 (LMOSLCC2378_1915): penicillin-binding protein [K05366; EC 2.4.99.28, 3.4.16.4]
- LMOSLCC2378_2297: penicillin-binding protein [K12555; EC 2.4.99.28, 3.4.16.4]
